Phospholipid Biosynthesis CL(20:1(11Z)/23:1(11Z)/20:1(11Z)/23:1(11Z)) (PW755306)

Organism: Escherichia coli
Category: Metabolic

Summary
Phospholipids are membrane components in E. coli. The major phospholipids of E. coli are phosphatidylethanolamine, phosphatidylglycerol and cardiolipin. All phospholipids contain sn-glycerol-3-phosphate esterified with fatty acids at the sn-1 and sn-2 positions. The reaction starts from a glycerone phosphate (dihydroxyacetone phosphate) produced in glycolysis. The glycerone phosphate is transformed to a sn-glycerol 3-phosphate (glycerol 3 phosphate) by NADPH driven glycerol-3-phosphate dehydrogenase. Sn-glycerol 3-phosphate is transformed to a 1-acyl-sn-glycerol 3-phosphate(1-oleyl-2-lyso-phosphatidate , 1-palmitoylglycerol 3-phosphate , 1-stearoyl-sn-glycerol 3-phosphate). This can be achieve by a sn-glycerol-3-phosphate 1-0-acyltransferase that interacts either with a long-chain acyl-CoA or with an acyl-[acp]. The 1-acyl-sn-glycerol 3-phosphate is transformed into a 1,2-diacyl-sn-glycerol 3-phosphate through a 1-acylglycerol-3-phosphate O-acyltransferase. This compound is then converted into a CPD-diacylglycerol through a CTP (phosphatidate cytididyltransferase. CPD-diacylglycerol can be transformed either to a L-1-phosphatidylserine or a L-1-phosphatidylglycerol-phosphate through a phosphatidylserine synthase or a phosphatidylglycerophosphate synthase respectively. The L-1-phosphatidylserine transforms into L-1-phosphatidylethanolamine through a phosphatidylserine decarboxylase, o the other hand L-1-phosphatidylglycerol-phosphate gets transformed into a L-1-phosphatidyl-glycerol through a phosphatidylglycerophosphatase. These 2 products combines produce a cardiolipin and a ethanolamine. The L-1 phosphatidyl-glycerol can also interact with cardiolipin synthase resulting in a glycerol and a cardiolipin.

Reactions among these elements
1. Dihydroxyacetone phosphate + Hydrogen Ion + NADPH => NADP + Glycerol 3-phosphate; catalysed by glycerol-3-phosphate dehydrogenase (aerobic) (gpsA)

Proteins
Glycerol-3-phosphate dehydrogenase [NAD(P)+] (gpsA, P0A6S7); Glycerol-3-phosphate acyltransferase (plsB, P0A7A7); 1-acyl-sn-glycerol-3-phosphate acyltransferase (plsC, P26647); Phosphatidate cytidylyltransferase (cdsA, P0ABG1); CDP-diacylglycerol--serine O-phosphatidyltransferase (pssA, P23830); Phosphatidylserine decarboxylase proenzyme (psd, P0A8K1); CDP-diacylglycerol--glycerol-3-phosphate 3-phosphatidyltransferase (pgsA, P0ABF8); Phosphatidylglycerophosphatase B (pgpB, P0A924); Phosphatidylglycerophosphatase A (pgpA, P18200); Cardiolipin synthase C (clsC, P75919)

Metabolites
Carbon dioxide; CDP-DG(20:1(11Z)/23:1(11Z)); Coenzyme A; Cytidine monophosphate; Cytidine triphosphate; DG(20:1(11Z)/23:1(11Z)/0:0); Dihydroxyacetone phosphate; Ethanolamine; Glycerol 3-phosphate; Hydrogen Ion; L-Serine; LysoPA(20:1(11Z)/0:0); NADP; NADPH; PG(20:1(11Z)/23:1(11Z)); PGP(20:1(11Z)/23:1(11Z)); Phosphate; Pyrophosphate; Water

References
PMID 26443744